Exchange and demand reactions in Clostridium viride DSM 6836
Subsystem of EMBL GEMs Clostridium viride DSM 6836, a genome-scale metabolic model of Clostridium viride DSM 6836. It holds 120 reactions.

Boundary reactions, extracellular space, both ways: (S)-Propane-1,2-diol; H2O; Meso-2,6-Diaminoheptanedioate; H+; L-Leucine; 3-Methylbutanoic acid; L-alanine-D-glutamate-meso-2,6-diaminoheptanedioate; 4-Hydroxybenzoate; L-Alanine; 4-Hydroxy-L-threonine; Chloride; 4-Aminobutanoate; Acetoacetate; Acetaldehyde; Acetate; Phosphate; Riboflavin; Inosine; Ammonium; D-Alanyl-D-alanine; D-Alanine; L-Glutamine; Glycine; L-Threonine; L-Arginine; N-Acetyl-D-glucosamine(anhydrous)N-Acetylmuramic acid; D Arabinose; Fe3+; L-Lysine; Ornithine; Arsenite; Arsenate; Potassium; L-Proline; Beta-Alanine; Methanol; Butyrate (n-C4:0); Benzoate; Calcium; 1,5-Diaminopentane; Citrate; L-Citrulline; Magnesium; Mn2+; Co2+; Zinc; Succinate; Formate; CO2; Cytosine; Cu2+; O2; L-Glutamate; Cytidine; Decanoate (n-C10:0); Dodecanoate (n-C12:0); D-Serine; Hexadecenoate (n-C16:1); Ethanolamine; Ethanol; H2; Formaldehyde; Fe2+; D-Glucose 1-phosphate; Glycerophosphoglycerol; Reduced glutathione; D-Glucuronate; D-Glyceraldehyde; Glycolate; Glycerol; Guanine; Hydrogen sulfide; L-Histidine; 4-Hydroxyphenylacetate; Hypoxanthine; Hexanoate (n-C6:0); Taurine; Indole 3 acetaldehyde; L-Isoleucine; D-Mannose 1-phosphate; Two linked disacharide pentapeptide murein units (uncrosslinked, middle of chain); Two disacharide linked murein units, pentapeptide crosslinked tetrapeptide (A2pm->D-ala) (middle of chain); Two disacharide linked murein units, pentapeptide corsslinked tripeptide (A2pm->A2pm) (middle of chain); Three linked disacharide pentapeptide murein units (uncrosslinked, middle of chain); Three disacharide linked murein units (pentapeptide crosslinked tetrapeptide (A2pm->D-ala) tetrapeptide corsslinked tetrapeptide (A2pm->D-ala)) (middle of chain); Two disacharide linked murein units, tetrapeptide corsslinked tetrapeptide (A2pm->D-ala) (middle of chain); Three disacharide linked murein units (tetrapeptide crosslinked tetrapeptide (A2pm->D-ala) & tetrapeptide corsslinked tetrapeptide (A2pm->D-ala)) (middle of chain); Two linked disacharide pentapeptide and tetrapeptide murein units (uncrosslinked, middle of chain); Two linked disacharide tetrapeptide murein units (uncrosslinked, middle of chain); Two linked disacharide tetrapeptide and tripeptide murein units (uncrosslinked, middle of chain); Two linked disacharide pentapeptide and tripeptide murein units (uncrosslinked, middle of chain); L-Methionine; Undecaprenyl-diphospho-N-acetylmuramoyl-(N-acetylglucosamine)-L-ala-D-glu-meso-2,6-diaminopimeloyl-D-ala-D-ala; Undecaprenyl diphosphate; NMN; Nitrite; Nitrate; Undecaprenyl diphosphate galactose-rhamnose-mannose-abequose-acetyl; Octanoate (n-C8:0); Phenylacetic acid; Propionate (n-C3:0); Putrescine; Pyruvate; Sulfate; Urate; L-Tyrosine; L-Valine; Ribitol; Spermidine; D-Ribose; Sulfur; Thiamin; Thymine; Toluene; Undecaprenyl phosphate; Uracil; Xanthosine.

Boundary reactions, cytosol, leaves the system: 5'-deoxyribose; Aminoacetaldehyde; Lipoate (protein bound).